Pathway: beta-Alanine metabolism - Capnocytophaga sp. oral taxon 323
KEGG pathway col00410
Organism: Capnocytophaga sp. oral taxon 323 (Prokaryotes > Bacteria > Bacteroidota > Capnocytophaga)
Derived from the reference map by orthology, which does not show that the pathway is active here.
Class: Metabolism > Metabolism of other amino acids

## Reactions
beta-Alanine => Pantothenate. ATP + (R)-Pantoate + beta-Alanine <=> AMP + Diphosphate + Pantothenate (R02473, EC 6.3.2.1). Catalysed by pantoate--beta-alanine ligase: AM608_11170.
L-Aspartate => beta-Alanine. L-Aspartate <=> beta-Alanine + CO2 (R00489, EC 4.1.1.11). Catalysed by aspartate 1-decarboxylase: AM608_04110.
